Rhizobium leguminosarum 3841 bacteroid (CarolinSchulte/bacteroid-metabolism): Co-factor metabolism
Organism: Rhizobium leguminosarum
4 reactions and 4 genes.

1. 5-10-methylenetetrahydrofolate oxidoreductase, EC 1.5.1.5
   NADP + 5-10-Methylenetetrahydrofolate ⇌ NADPH + 5-10-Methenyltetrahydrofolate  (cytosol_0)
   Genes: RL_RS03895
   KEGG R01220
   Note: Detected in bacteroid proteome

2. 5,10-Methenyltetrahydrofolate 5-hydrolase(decyclizing), EC 3.5.4.9
   H2O + 5-10-Methenyltetrahydrofolate ⇌ H+ + 10-Formyltetrahydrofolate  (cytosol_0)
   Genes: RL_RS03895
   KEGG R01655
   Note: Detected in bacteroid proteome

3. 10-Formyltetrahydrofolate amidohydrolase, EC 3.5.1.10
   H2O + 10-Formyltetrahydrofolate → Formate + H+ + Tetrahydrofolate  (cytosol_0)
   Genes: RL_RS01225 and RL_RS32550
   KEGG R00944
   Note: Protein encoded by RL_RS01225 detected in bacteroid proteome

4. Formate:tetrahydrofolate ligase (ADP-forming), EC 6.3.4.3
   ATP + Formate + Tetrahydrofolate ⇌ ADP + Phosphate + 10-Formyltetrahydrofolate  (cytosol_0)
   Genes: RL_RS18150
   KEGG R00943